# Glutathione metabolism - Listeria monocytogenes SLCC2378 (serotype 4e)
KEGG pathway lmoo00480
Organism: Listeria monocytogenes SLCC2378 (serotype 4e) (Prokaryotes > Bacteria > Bacilli > Listeria)
The steps and any description are KEGG's general ones. This genome's genes are matched to them by orthology.
Class: Metabolism > Metabolism of other amino acids

Glutathione biosynthesis, glutamate => glutathione (module M00118, partly present):
1. L-Glutamate => gamma-L-Glutamyl-L-cysteine. ATP + L-Glutamate + L-Cysteine <=> ADP + Orthophosphate + gamma-L-Glutamyl-L-cysteine (R00894, EC 6.3.2.2). Catalysed by glutamate---cysteine ligase: gshAB (LMOSLCC2378_2788).
2. gamma-L-Glutamyl-L-cysteine => Glutathione. ATP + gamma-L-Glutamyl-L-cysteine + Glycine <=> ADP + Orthophosphate + Glutathione (R00497, EC 6.3.2.3). Catalysed by glutamate---cysteine ligase / glutathione synthase: gshAB.

Further reactions:
* NADPH + Glutathione disulfide => NADP+ + Glutathione. 2 Glutathione + NADP+ <=> Glutathione disulfide + NADPH + H+ (R00115, EC 1.8.1.7). Catalysed by glutathione reductase (NADPH): LMOSLCC2378_0924, gshR (LMOSLCC2378_1449).
* Glutathione => Glutathione disulfide. Hydrogen peroxide + 2 Glutathione <=> Glutathione disulfide + 2 H2O (R00274, EC 1.11.1.9). Catalysed by glutathione peroxidase: bsaA (LMOSLCC2378_1001).
* NADP+ => NADPH. Isocitrate + NADP+ <=> 2-Oxoglutarate + CO2 + NADPH + H+ (R00267, EC 1.1.1.42). Catalysed by isocitrate dehydrogenase: citC (LMOSLCC2378_1584).
* NADP+ => NADPH. 6-Phospho-D-gluconate + NADP+ <=> D-Ribulose 5-phosphate + CO2 + NADPH + H+ (R01528, EC 1.1.1.44). Catalysed by 6-phosphogluconate dehydrogenase: gnd (LMOSLCC2378_1390).
* NADP+ => NADPH. beta-D-Glucose 6-phosphate + NADP+ <=> D-Glucono-1,5-lactone 6-phosphate + NADPH + H+ (R02736, EC 1.1.1.363, 1.1.1.49). Catalysed by glucose-6-phosphate 1-dehydrogenase: zwf (LMOSLCC2378_1994).
